# Sulfur cycle - Streptomyces fradiae
KEGG pathway sfb01320
Organism: Streptomyces fradiae (Prokaryotes > Bacteria > Actinomycetota > Streptomyces)
Genes are placed on KEGG's reference pathway by orthology. The organism may not use every step.
Only part of this genome's gene assignments is listed here.
Class: Pathway map

Sulfur is one of the six most common chemical elements CHNOPS that constitute living organisms. This map shows a biogeochemical cycle of sulfur compounds and how different microorganisms are responsible for chemical transformations under different environments including atmospheric, hydrospheric and lithospheric environments. Details of chemical reactions and responsible enzymes are shown in map00920 for Sulfur metabolism. Here chemical transformations are represented by KEGG modules, including sulfur reduction from elemental sulfur to hydrogen sulfide by sulfur-reducing bacteria and archaea, sulfide oxidation from hydrogen sulfide to elemental sulfur by sulfur-oxidizing phototrophs, sulfur oxidataion from thiosulfate to sulfate by sulfur-oxidizing chemotrophs, dissimilatory sulfate reduction by sulfate-reducing bacteria and archaea, and assimilatory sulfate reduction by both prokaryotes and eukaryotes excluding animals.

Assimilatory sulfate reduction, sulfate => H2S (module M00176, complete in this genome):
1) Sulfate => Adenylyl sulfate. ATP + Sulfate <=> Diphosphate + Adenylyl sulfate (R00529, EC 2.7.7.4). Catalysed by sulfate adenylyltransferase subunit 1: CP974_25155; sulfate adenylyltransferase subunit 2: cysD (CP974_25160).
2) Adenylyl sulfate => 3'-Phosphoadenylyl sulfate. ATP + Adenylyl sulfate <=> ADP + 3'-Phosphoadenylyl sulfate (R00509, EC 2.7.1.25). Catalysed by adenylylsulfate kinase: cysC (CP974_25165).
3) 3'-Phosphoadenylyl sulfate => Sulfite. Thioredoxin + 3'-Phosphoadenylyl sulfate <=> Thioredoxin disulfide + Sulfite + Adenosine 3',5'-bisphosphate (R02021, EC 1.8.4.8). Catalysed by phosphoadenosine phosphosulfate reductase: CP974_25170.
4) Sulfite => Hydrogen sulfide. Hydrogen sulfide + 6 Oxidized ferredoxin + 3 H2O <=> Sulfite + 6 Reduced ferredoxin + 6 H+ (R00859, EC 1.8.7.1). Catalysed by sulfite reductase (ferredoxin): CP974_25180.

Modules complete in this genome:
- Assimilatory sulfate reduction, sulfate => H2S (M00176)
